Cardiolipin Biosynthesis CL(12:0/i-13:0/i-14:0/18:2(9Z,11Z)) (SMP0193388)

Organism: Homo sapiens
Category: Metabolite Pathway / Metabolic

Reactions among these elements:
1. Dihydroxyacetone phosphate + NADH => Glycerol 3-phosphate + NAD; enzyme: Glycerol-3-phosphate dehydrogenase [NAD(+)], cytoplasmic (GPD1)
2. Lauroyl-CoA + Glycerol 3-phosphate => Coenzyme A + LysoPA(12:0/0:0); enzyme: Glycerol-3-phosphate acyltransferase (GPAM), glycerol-3-phosphate acyltransferase

Proteins:
Glycerol-3-phosphate dehydrogenase [NAD(+)], cytoplasmic (GPD1, P21695); 1-Acyl-sn-glycerol-3-phosphate acyltransferase epsilon (AGPAT5, Q9NUQ2); Phosphatidate cytidylyltransferase 2 (CDS2, O95674); CDP-diacylglycerol--glycerol-3-phosphate 3-phosphatidyltransferase, mitochondrial (PGS1, Q32NB8); Phosphatidylglycerophosphatase and protein-tyrosine phosphatase 1 (PTPMT1, Q8WUK0); Cardiolipin synthase (CRLS1, Q9UJA2); Glycerol-3-phosphate acyltransferase

Genes in the diagram:
GPAM

Metabolites:
CDP-DG(i-14:0/18:2(9Z,11Z)); Coenzyme A; Cytidine monophosphate; Cytidine triphosphate; Dihydroxyacetone phosphate; Glycerol 3-phosphate; Hydrogen Ion; Isotridecanoyl-CoA; Lauroyl-CoA; LysoPA(12:0/0:0); NAD; NADH; PG(16:0/16:0); Phosphate; Pyrophosphate; Water

Summary:
Cardiolipin (CL) is an important component of the inner mitochondrial membrane where it constitutes about 20% of the total lipid composition. It is essential for the optimal function of numerous enzymes that are involved in mitochondrial energy metabolism (Wikipedia). Cardiolipin biosynthesis occurs mainly in the mitochondria, but there also exists an alternative synthesis route for CDP-diacylglycerol that takes place in the endoplasmic reticulum. This second route may supplement this pathway. All membrane-localized enzymes are coloured dark green in the image. First, dihydroxyacetone phosphate (or glycerone phosphate) from glycolysis is used by the cytosolic enzyme glycerol-3-phosphate dehydrogenase [NAD(+)] to synthesize sn-glycerol 3-phosphate. Second, the mitochondrial outer membrane enzyme glycerol-3-phosphate acyltransferase esterifies an acyl-group to the sn-1 position of sn-glycerol 3-phosphate to form 1-acyl-sn-glycerol 3-phosphate (lysophosphatidic acid or LPA). Third, the enzyme 1-acyl-sn-glycerol-3-phosphate acyltransferase converts LPA into phosphatidic acid (PA or 1,2-diacyl-sn-glycerol 3-phosphate) by esterifying an acyl-group to the sn-2 position of the glycerol backbone. PA is then transferred to the inner mitochondrial membrane to continue cardiolipin synthesis. Fourth, magnesium-dependent phosphatidate cytidylyltransferase catalyzes the conversion of PA into CDP-diacylglycerol. Fifth, CDP-diacylglycerol--glycerol-3-phosphate 3-phosphatidyltransferase synthesizes phosphatidylglycerophosphate (PGP). Sixth, phosphatidylglycerophosphatase and protein-tyrosine phosphatase dephosphorylates PGP to form phosphatidylglycerol (PG). Last, cardiolipin synthase catalyzes the synthesis of cardiolipin by transferring a phosphatidyl group from a second CDP-diacylglycerol to PG. It requires a divalent metal cation cofactor.

References:
PMID 16678169, PMID 21173190, PMID 22409430, PMID 16460752, PMID 24549054, PMID 7772607, PMID 14702039, PMID 17974005